One subsystem of AGORA2 Clostridium perfringens CPE str F4969, a genome-scale metabolic model of Clostridium perfringens CPE str F4969, version 2.01: 6 reactions and 4 genes.

reaction | equation | compartment | EC | gene rule | PMID
Erythrose 4-phosphate dehydrogenase | D-Erythrose 4-phosphate + H2O + NAD+ <=> 4-Phospho-D-erythronate + 2 H+ + NADH | cytosol | 1.2.1.72 | AC5_RS14285 | -
4-Hydroxy-L-threonine decarboxylase | 4-Hydroxy-L-threonine + H+ <=> 3-Aminopropane-1,2-diol + CO2 | cytosol | - | WP_003471213.1 or WP_004458407.1 | -
Pyridoxine biosynthesis glutamine amidotransferase | Glyceraldehyde 3-phosphate + L-glutamine + D-ribulose 5-phosphate(2-) => L-glutamate + 3 H2O + H+ + phosphate + Pyridoxal 5-phosphate | cytosol | 2.4.2.- | - | -
Pyridoxamine Kinase | ATP + Pyridoxamine => ADP + H+ + Pyridoxamine 5-phosphate | cytosol | 2.7.1.35 | AC5_RS04810 | -
Pyridoxal Kinase | ATP + Pyridoxal => ADP + H+ + Pyridoxal 5-phosphate | cytosol | 2.7.1.35 | AC5_RS04810 | -
Pyridoxine Kinase | ATP + Pyridoxine => ADP + H+ + Pyridoxine 5-phosphate | cytosol | 2.7.1.35 | AC5_RS04810 | -

Genes: AC5_RS14285, WP_003471213.1, WP_004458407.1, AC5_RS04810

Subsystem: Vitamin B6 metabolism